AGORA2 Staphylococcus aureus subsp aureus VRS2: Peptide metabolism
Organism: Staphylococcus aureus subsp aureus VRS2
18 reactions and 3 genes.

- L-alanyl-L-aspartate + H2O <=> L-alanine + L-aspartate in the cytosol. Hydrolysis of L-alanyl-L-aspartate (EC 3.4.11.23), encoded by MQC_RS14840 or MQC_RS09570 or MQC_RS12950.
- L-alanyl-L-glutamine + H2O <=> L-alanine + L-glutamine in the cytosol. Hydrolysis of L-alanyl-L-glutamine (EC 3.4.11.23), encoded by MQC_RS14840 or MQC_RS09570 or MQC_RS12950.
- L-alanyl-L-glutamate + H2O <=> L-alanine + L-glutamate in the cytosol. Hydrolysis of L-alanyl-L-glutamate (EC 3.4.11.23), encoded by MQC_RS14840 or MQC_RS09570 or MQC_RS12950.
- L-alanylglycine + H2O <=> L-alanine + Glycine in the cytosol. Hydrolysis of L-alanylglycine (EC 3.4.11.23), encoded by MQC_RS14840 or MQC_RS09570 or MQC_RS12950.
- L-alanyl-L-histidine + H2O <=> L-alanine + L-histidine in the cytosol. Hydrolysis of L-alanyl-L-histidine (EC 3.4.11.23), encoded by MQC_RS14840 or MQC_RS09570 or MQC_RS12950.
- L-alanyl-L-leucine + H2O <=> L-alanine + L-leucine in the cytosol. Hydrolysis of L-alanyl-L-leucine (EC 3.4.11.23), encoded by MQC_RS14840 or MQC_RS09570 or MQC_RS12950.
- L-alanyl-L-threonine + H2O <=> L-alanine + L-threonine in the cytosol. Hydrolysis of L-alanyl-L-threonine (EC 3.4.11.23), encoded by MQC_RS14840 or MQC_RS09570 or MQC_RS12950.
- H2O + L-methionyl-L-alanine <=> L-alanine + L-methionine in the cytosol. Hydrolysis of L-methionyl-L-alanine (EC 3.4.11.23), encoded by MQC_RS14840 or MQC_RS09570 or MQC_RS12950.
- Glycyl-L-methionine + H2O <=> Glycine + L-methionine in the cytosol. Hydrolysis of Glycyl-L-methionine (EC 3.4.11.23), encoded by MQC_RS14840 or MQC_RS09570 or MQC_RS12950.
- Glycyl-L-asparagine + H2O <=> L-asparagine + Glycine in the cytosol. Hydrolysis of Glycyl-L-asparagine (EC 3.4.11.23), encoded by MQC_RS14840 or MQC_RS09570 or MQC_RS12950.
- Glycyl-L-aspartate + H2O <=> L-aspartate + Glycine in the cytosol. Hydrolysis of Glycyl-L-aspartate (EC 3.4.11.23), encoded by MQC_RS14840 or MQC_RS09570 or MQC_RS12950.
- Glycyl-L-glutamine + H2O <=> L-glutamine + Glycine in the cytosol. Hydrolysis of Glycyl-L-glutamine (EC 3.4.11.23), encoded by MQC_RS14840 or MQC_RS09570 or MQC_RS12950.
- Glycyl-L-glutamate + H2O <=> L-glutamate + Glycine in the cytosol. Hydrolysis of Glycyl-L-glutamate (EC 3.4.11.23), encoded by MQC_RS14840 or MQC_RS09570 or MQC_RS12950.
- Glycylleucine + H2O <=> Glycine + L-leucine in the cytosol. Hydrolysis of Glycylleucine (EC 3.4.11.2), encoded by MQC_RS14840 or MQC_RS09570 or MQC_RS12950.
- Glycylphenylalanine + H2O <=> Glycine + L-phenylalanine in the cytosol. Hydrolysis of Glycylphenylalanine (EC 3.4.11.2), encoded by MQC_RS14840 or MQC_RS09570 or MQC_RS12950.
- Glycylproline + H2O <=> Glycine + L-proline in the cytosol. Hydrolysis of Prolylglycine (EC 3.4.13.18), encoded by MQC_RS14840 or MQC_RS09570 or MQC_RS12950.
- Glycyl-L-tyrosine + H2O <=> Glycine + L-tyrosine in the cytosol. Hydrolysis of Glycyl-L-tyrosine (EC 3.4.11.23), encoded by MQC_RS14840 or MQC_RS09570 or MQC_RS12950.
- Gly-Cys + H2O => L-cysteine + Glycine in the cytosol. Gly-Cys aminopeptidase, encoded by MQC_RS14840 or MQC_RS09570 or MQC_RS12950.

Genes: MQC_RS14840, MQC_RS09570, MQC_RS12950